One subsystem of SRR9220565.asm1 (Gibbons-Lab/2021_microbiome_course_data), a genome-scale metabolic model of an organism or community that the file does not name: 5 reactions and 2 genes.
The model file names no subsystems; reactions are grouped by the subsystem or pathway that their identifiers have in BiGG, VMH, KEGG or MetaCyc, so a group may be only a fragment of its pathway.

- 3-Ureidoisobutyrate + H2O + 2 H+ => L-3-Amino-isobutanoate + CO2 + Ammonium in the cytosol. Beta ureidopropionase, no gene assigned.
- H2O + O2 + Urate => 5-Hydroxyisourate + Hydrogen peroxide + H+ in the cytosol. Urate oxidase (EC 1.7.3.3), encoded by k141_147_27.
- 5-Hydroxyisourate + H2O <=> 5-Hydroxy-2-oxo-4-ureido-2,5-dihydro-1H-imidazole-5-carboxylate in the cytosol. Hydroxyisourate hydrolase (EC 3.5.2.17), encoded by k141_216_5.
- 5-Hydroxy-2-oxo-4-ureido-2,5-dihydro-1H-imidazole-5-carboxylate + H+ => Allantoin + CO2 in the cytosol. 2 oxo 4 hydroxy 4 carboxy 5 ureidoimidazoline decarboxylase  alltn R producing, spontaneous (no gene).
- Allantoin (alltn__R_c) <=> Allantoin (alltn_c) in the cytosol. Allantoin racemase, no gene assigned.

Genes: k141_216_5, k141_147_27

Subsystem: Alternate Carbon and Nitrogen source, Nucleotide Metabolism